One subsystem of simpleRev_recon3 (sysbiolux/ISB705MetabolicNetworkModeling), a genome-scale metabolic model of Homo sapiens: 2652 reactions and 291 genes (part 2 of 21).

144. Resistance-Nodulation-Cell Division (Rnd) Tcdb:2.A.60.1.14
   Bicarbonate [cytosol] + Bilirubin [extracellular space] + Reduced Glutathione [cytosol] <=> Bicarbonate [extracellular space] + Bilirubin [cytosol] + Reduced Glutathione [extracellular space]
   Genes: SLCO1A2
   Evidence: PMID 11076394, 11076396, 14579113

145. Resistance-Nodulation-Cell Division (Rnd) Tcdb:2.A.60.1.14
   Bicarbonate [cytosol] + Reduced Glutathione [cytosol] + Taurocholic acid [extracellular space] <=> Bicarbonate [extracellular space] + Reduced Glutathione [extracellular space] + Taurocholic acid [cytosol]
   Genes: SLCO1A2
   Evidence: PMID 11076394, 11076396, 14579113

146. Resistance-Nodulation-Cell Division (Rnd) Tcdb:2.A.60.1.14
   Bicarbonate [cytosol] + Reduced Glutathione [cytosol] + Taurochenodeoxycholate [extracellular space] <=> Bicarbonate [extracellular space] + Reduced Glutathione [extracellular space] + Taurochenodeoxycholate [cytosol]
   Genes: SLCO1A2
   Evidence: PMID 11076394, 11076396, 14579113

147. Resistance-Nodulation-Cell Division (Rnd) Tcdb:2.A.60.1.14
   Bicarbonate [cytosol] + Reduced Glutathione [cytosol] + Lithocholate [extracellular space] <=> Bicarbonate [extracellular space] + Reduced Glutathione [extracellular space] + Lithocholate [cytosol]
   Genes: SLCO1A2
   Evidence: PMID 11076394, 11076396, 14579113

148. Transport of Lithocholate, Active Transport, EC 6.3.2.11
   Water [cytosol] + Adenosine Triphosphate [cytosol] + Lithocholate [cytosol] => Proton [cytosol] + Adenosine Diphosphate [cytosol] + Orthophosphate [cytosol] + Lithocholate [extracellular space]
   Genes: ABCB11 or ABCC3 or ABCC11
   Evidence: PMID 19498215

149. Resistance-Nodulation-Cell Division (Rnd) Tcdb:2.A.60.1.14
   Bicarbonate [cytosol] + Glutathionyl-Leuc4 [cytosol] + Lithocholate [extracellular space] => Bicarbonate [extracellular space] + Glutathionyl-Leuc4 [extracellular space] + Lithocholate [cytosol]
   Genes: SLCO1A2
   Evidence: PMID 11076394, 11076396, 14579113

150. Transport of Lithocholate, Sodium Symport
   Sodium [cytosol] + Lithocholate [cytosol] <=> Sodium [extracellular space] + Lithocholate [extracellular space]
   Genes: SLC10A1
   Evidence: PMID 19498215

151. Resistance-Nodulation-Cell Division (Rnd) Tcdb:2.A.60.1.14
   Bicarbonate [cytosol] + 1-(S-Glutathionyl)-2,4-Dinitrobenzene [cytosol] + Lithocholate [extracellular space] => Bicarbonate [extracellular space] + 1-(S-Glutathionyl)-2,4-Dinitrobenzene [extracellular space] + Lithocholate [cytosol]
   Genes: SLCO1A2
   Evidence: PMID 11076394, 11076396, 14579113

152. Dehydroepiandrosterone Sulfate Transport via Bicarbonate Antiport
   Bicarbonate [cytosol] + 3Beta-Hydroxyandrost-5-En-17-One 3-Sulfate [extracellular space] <=> Bicarbonate [extracellular space] + 3Beta-Hydroxyandrost-5-En-17-One 3-Sulfate [cytosol]
   Genes: SLCO2B1 or SLCO1A2 or SLCO1B3 or SLCO1B1
   Evidence: PMID 12507753, 9007731, 9334206

153. Dheas Intracellular Transport
   3Beta-Hydroxyandrost-5-En-17-One 3-Sulfate [cytosol] => 3Beta-Hydroxyandrost-5-En-17-One 3-Sulfate [endoplasmic reticulum]
   Note: specific mechanism not known NJ

154. Organic Anion Transporter 5 Utilized Transport
   3Beta-Hydroxyandrost-5-En-17-One 3-Sulfate [extracellular space] <=> 3Beta-Hydroxyandrost-5-En-17-One 3-Sulfate [cytosol]
   Genes: SLC22A10
   Evidence: PMID 11023036, 12739169, 12856180, 12883891, 1554704, 18021224, 4553030, 793184, 8725559, 8781017

155. Dhea Transport by ABCa11
   Water [cytosol] + Adenosine Triphosphate [cytosol] + 3Beta-Hydroxyandrost-5-En-17-One 3-Sulfate [cytosol] => Proton [cytosol] + Adenosine Diphosphate [cytosol] + Orthophosphate [cytosol] + 3Beta-Hydroxyandrost-5-En-17-One 3-Sulfate [extracellular space]
   Genes: ABCC11

156. Resistance-Nodulation-Cell Division (Rnd) Tcdb:2.A.60.1.5
   Bicarbonate [cytosol] + 3Beta-Hydroxyandrost-5-En-17-One 3-Sulfate [extracellular space] + Glutathionyl-Leuc4 [cytosol] => Bicarbonate [extracellular space] + 3Beta-Hydroxyandrost-5-En-17-One 3-Sulfate [cytosol] + Glutathionyl-Leuc4 [extracellular space]
   Genes: SLCO1B1
   Evidence: PMID 11076396, 14579113

157. Resistance-Nodulation-Cell Division (Rnd) Tcdb:2.A.60.1.14
   Bicarbonate [extracellular space] + Acetylcholine [cytosol] + Glutathionyl-Leuc4 [extracellular space] => Bicarbonate [cytosol] + Acetylcholine [extracellular space] + Glutathionyl-Leuc4 [cytosol]
   Genes: SLCO1A2
   Evidence: PMID 14579113

158. Resistance-Nodulation-Cell Division (Rnd) Tcdb:2.A.60.1.14
   Bicarbonate [cytosol] + Taurocholic acid [extracellular space] + Glutathionyl-Leuc4 [cytosol] => Bicarbonate [extracellular space] + Taurocholic acid [cytosol] + Glutathionyl-Leuc4 [extracellular space]
   Genes: SLCO1A2
   Evidence: PMID 11076394, 11076396, 14579113

159. Resistance-Nodulation-Cell Division (Rnd) Tcdb:2.A.60.1.14
   Bicarbonate [extracellular space] + Dopamine [cytosol] + Glutathionyl-Leuc4 [extracellular space] => Bicarbonate [cytosol] + Dopamine [extracellular space] + Glutathionyl-Leuc4 [cytosol]
   Genes: SLCO1A2
   Evidence: PMID 14579113

160. Resistance-Nodulation-Cell Division (Rnd) Tcdb:2.A.60.1.14
   Bicarbonate [cytosol] + Taurochenodeoxycholate [extracellular space] + Glutathionyl-Leuc4 [cytosol] => Bicarbonate [extracellular space] + Taurochenodeoxycholate [cytosol] + Glutathionyl-Leuc4 [extracellular space]
   Genes: SLCO1A2
   Evidence: PMID 11076394, 11076396, 14579113

161. Estradiol Glucuronide Transport via Bicarbonate Antiport
   Bicarbonate [cytosol] + 17Beta-Estradiol 3-Glucosiduronic Acid [extracellular space] <=> Bicarbonate [extracellular space] + 17Beta-Estradiol 3-Glucosiduronic Acid [cytosol]
   Genes: SLCO1B3 or SLCO4A1 or SLCO1B1 or SLCO1A2 or SLCO1C1
   Evidence: PMID 12507753, 9007731, 9334206

162. 17-Beta-D-Glucuronide Transport (ATP-Dependent)
   Water [cytosol] + Adenosine Triphosphate [cytosol] + 17Beta-Estradiol 3-Glucosiduronic Acid [cytosol] => Proton [cytosol] + Adenosine Diphosphate [cytosol] + Orthophosphate [cytosol] + 17Beta-Estradiol 3-Glucosiduronic Acid [extracellular space]
   Genes: ABCC4
   Evidence: PMID 11447229, 12637526, 12835412

163. 17Beta-Estradiol 3-Glucosiduronic Acid Transport by ABCa8
   Water [cytosol] + Adenosine Triphosphate [cytosol] + 17Beta-Estradiol 3-Glucosiduronic Acid [extracellular space] => Proton [cytosol] + Adenosine Diphosphate [cytosol] + Orthophosphate [cytosol] + 17Beta-Estradiol 3-Glucosiduronic Acid [cytosol]
   Genes: ABCA8

164. Transport of Estrone 3-Sulfate  via Bicarbonate Antiport
   Bicarbonate [cytosol] + Estrone 3-Sulfate [extracellular space] <=> Bicarbonate [extracellular space] + Estrone 3-Sulfate [cytosol]
   Genes: SLCO2B1 or SLCO1B1 or SLCO1C1 or SLCO1A2 or SLCO3A1 or SLCO4A1 or SLCO1B3
   Evidence: PMID 12507753, 9007731, 9334206

165. Organic Anion Transporter 5 Utilized Transport
   Estrone 3-Sulfate [extracellular space] <=> Estrone 3-Sulfate [cytosol]
   Genes: SLC22A10
   Evidence: PMID 11023036, 12739169, 12856180, 12883891, 1554704, 18021224, 4553030, 793184, 8725559, 8781017

166. Estrone-Sulphate Transport by ABCa11
   Water [cytosol] + Adenosine Triphosphate [cytosol] + Estrone 3-Sulfate [cytosol] => Proton [cytosol] + Adenosine Diphosphate [cytosol] + Orthophosphate [cytosol] + Estrone 3-Sulfate [extracellular space]
   Genes: ABCC11

167. Transport of Estrone-3-Sulfate  via Sodium Symport
   2 Sodium [extracellular space] + Estrone 3-Sulfate [extracellular space] => 2 Sodium [cytosol] + Estrone 3-Sulfate [cytosol]
   Genes: SLC10A1
   Evidence: PMID 12851823, 8132774
   Note: electrogenic uptake NJ

168. Resistance-Nodulation-Cell Division (Rnd) Tcdb:2.A.60.1.5
   Bicarbonate [cytosol] + Estrone 3-Sulfate [extracellular space] + Glutathionyl-Leuc4 [cytosol] => Bicarbonate [extracellular space] + Estrone 3-Sulfate [cytosol] + Glutathionyl-Leuc4 [extracellular space]
   Genes: SLCO1B1
   Evidence: PMID 11076396, 14579113

169. Transport of Leukotriene C4 via Bicarbonate Antiport
   Bicarbonate [cytosol] + Leukotriene C4 [extracellular space] <=> Bicarbonate [extracellular space] + Leukotriene C4 [cytosol]
   Genes: SLCO1B1 or SLCO1B3
   Evidence: PMID 10358072, 12507753, 9334206

170. Prostaglandin Transport via Bicarbonate Antiport
   Bicarbonate [cytosol] + Prostaglandin D2 [extracellular space] <=> Bicarbonate [extracellular space] + Prostaglandin D2 [cytosol]
   Genes: SLCO2A1
   Evidence: PMID 12507753, 8787677, 9334206

171. Prostaglandin Transport via Bicarbonate Antiport
   Bicarbonate [cytosol] + Prostaglandin E1 [extracellular space] <=> Bicarbonate [extracellular space] + Prostaglandin E1 [cytosol]
   Genes: SLCO2A1
   Evidence: PMID 12507753, 8787677, 9334206

172. Prostaglandin Transport via Bicarbonate Antiport
   Bicarbonate [cytosol] + Prostaglandin E2 [extracellular space] <=> Bicarbonate [extracellular space] + Prostaglandin E2 [cytosol]
   Genes: SLCO4A1 or SLCO2A1 or SLCO3A1 or SLCO1A2
   Evidence: PMID 12507753, 8787677, 9334206

173. Prostaglandin H2 Transport
   Bicarbonate [cytosol] + Prostaglandin H2 [extracellular space] <=> Bicarbonate [extracellular space] + Prostaglandin H2 [cytosol]
   Evidence: PMID 12827517, 12883891, 9187257

174. Prostaglandin I2 Transport
   Bicarbonate [cytosol] + Prostaglandin I2 [extracellular space] <=> Bicarbonate [extracellular space] + Prostaglandin I2 [cytosol]
   Evidence: PMID 12827517, 12883891, 9187257

175. Taurocholate Transport via Bicarbonate Antiport
   Bicarbonate [cytosol] + Taurocholic acid [extracellular space] <=> Bicarbonate [extracellular space] + Taurocholic acid [cytosol]
   Genes: SLCO4A1 or SLCO1A2 or SLCO1B3 or SLCO1B1
   Evidence: PMID 12507753, 9007731, 9334206

176. T4 Transport via Bicarbonate Antiport
   Bicarbonate [cytosol] + L-Thyroxine [extracellular space] <=> Bicarbonate [extracellular space] + L-Thyroxine [cytosol]
   Genes: SLCO1C1 or SLCO1A2 or SLCO4A1 or SLCO1B1
   Evidence: PMID 12507753, 9007731, 9334206

177. T3 Transport via Bicarbonate Antiport
   Bicarbonate [cytosol] + 3,3,5-Triiodo-L-Thyronine [extracellular space] <=> Bicarbonate [extracellular space] + 3,3,5-Triiodo-L-Thyronine [cytosol]
   Genes: SLCO1B3 or SLCO4A1 or SLCO1B1 or SLCO1A2 or SLCO1C1
   Evidence: PMID 12507753, 9007731, 9334206

178. Anion Exchanger (Ae) Tcdb:2.A.31.2.8
   Bicarbonate [extracellular space] + 2 Sodium [extracellular space] => Bicarbonate [cytosol] + 2 Sodium [cytosol]
   Genes: SLC4A5
   Evidence: PMID 14722772

179. Oxalate Transport via Bicarbonate Antiport
   2 Bicarbonate [cytosol] + Oxalate [extracellular space] => 2 Bicarbonate [extracellular space] + Oxalate [cytosol]
   Genes: SLC26A2 or SLC26A1 or SLC26A1 or SLC26A1 or SLC26A3
   Evidence: PMID 12759755

180. Resistance-Nodulation-Cell Division (Rnd) Tcdb:2.A.60.1.14
   Bicarbonate [cytosol] + Reduced Glutathione [cytosol] + Taurolithocholate [extracellular space] <=> Bicarbonate [extracellular space] + Reduced Glutathione [extracellular space] + Taurolithocholate [cytosol]
   Genes: SLCO1A2
   Evidence: PMID 11076394, 11076396, 14579113

181. Resistance-Nodulation-Cell Division (Rnd) Tcdb:2.A.60.1.14
   Bicarbonate [cytosol] + Reduced Glutathione [cytosol] + Glycolithocholate [extracellular space] <=> Bicarbonate [extracellular space] + Reduced Glutathione [extracellular space] + Glycolithocholate [cytosol]
   Genes: SLCO1A2
   Evidence: PMID 11076394, 11076396, 14579113

182. Resistance-Nodulation-Cell Division (Rnd) Tcdb:2.A.60.1.14
   Bicarbonate [cytosol] + Reduced Glutathione [cytosol] + Sulfoglycolithocholate [extracellular space] <=> Bicarbonate [extracellular space] + Reduced Glutathione [extracellular space] + Sulfoglycolithocholate [cytosol]
   Genes: SLCO1A2
   Evidence: PMID 11076394, 11076396, 14579113

183. Resistance-Nodulation-Cell Division (Rnd) Tcdb:2.A.60.1.14
   Bicarbonate [cytosol] + Reduced Glutathione [cytosol] + Sulfotaurolithocholate [extracellular space] <=> Bicarbonate [extracellular space] + Reduced Glutathione [extracellular space] + Sulfotaurolithocholate [cytosol]
   Genes: SLCO1A2
   Evidence: PMID 11076394, 11076396, 14579113

184. Resistance-Nodulation-Cell Division (Rnd) Tcdb:2.A.60.1.14
   Bicarbonate [cytosol] + Reduced Glutathione [cytosol] + L-Thyroxine [extracellular space] <=> Bicarbonate [extracellular space] + Reduced Glutathione [extracellular space] + L-Thyroxine [cytosol]
   Genes: SLCO1A2
   Evidence: PMID 11076394, 11076396, 14579113

185. Resistance-Nodulation-Cell Division (Rnd) Tcdb:2.A.60.1.14
   Bicarbonate [cytosol] + Reduced Glutathione [cytosol] + 3,3,5-Triiodo-L-Thyronine [extracellular space] <=> Bicarbonate [extracellular space] + Reduced Glutathione [extracellular space] + 3,3,5-Triiodo-L-Thyronine [cytosol]
   Genes: SLCO1A2
   Evidence: PMID 11076394, 11076396, 14579113

186. Resistance-Nodulation-Cell Division (Rnd) Tcdb:2.A.60.1.14
   Bicarbonate [cytosol] + Reduced Glutathione [cytosol] + 3,3',5'-Triiodothyronine [extracellular space] <=> Bicarbonate [extracellular space] + Reduced Glutathione [extracellular space] + 3,3',5'-Triiodothyronine [cytosol]
   Genes: SLCO1A2
   Evidence: PMID 11076394, 11076396, 14579113

187. Organic Anion Transporter 5 Utilized Transport
   3,3',5'-Triiodothyronine [extracellular space] <=> 3,3',5'-Triiodothyronine [cytosol]
   Genes: SLC22A10
   Evidence: PMID 11023036, 12739169, 12856180, 12883891, 1554704, 18021224, 4553030, 793184, 8725559, 8781017

188. Resistance-Nodulation-Cell Division (Rnd) Tcdb:2.A.60.1.14
   Bicarbonate [cytosol] + Reduced Glutathione [cytosol] + Prostaglandin E2 [extracellular space] <=> Bicarbonate [extracellular space] + Prostaglandin E2 [cytosol] + Reduced Glutathione [extracellular space]
   Genes: SLCO1A2
   Evidence: PMID 11076394, 11076396, 14579113

189. Resistance-Nodulation-Cell Division (Rnd) Tcdb:2.A.60.1.5
   Bicarbonate [cytosol] + Reduced Glutathione [cytosol] + Leukotriene C4 [extracellular space] <=> Bicarbonate [extracellular space] + Reduced Glutathione [extracellular space] + Leukotriene C4 [cytosol]
   Genes: SLCO1B1
   Evidence: PMID 11076394, 11076396, 14579113

190. Resistance-Nodulation-Cell Division (Rnd) Tcdb:2.A.60.1.5
   Bicarbonate [cytosol] + Reduced Glutathione [cytosol] + 9S,11,15S-Trihydroxy-Thromboxa-5Z,13E-Dien-1-Oic Acid [extracellular space] <=> Bicarbonate [extracellular space] + Reduced Glutathione [extracellular space] + 9S,11,15S-Trihydroxy-Thromboxa-5Z,13E-Dien-1-Oic Acid [cytosol]
   Genes: SLCO1B1
   Evidence: PMID 11076394, 11076396, 14579113

191. Organic Anion Transporter 5 Utilized Transport
   9S,11,15S-Trihydroxy-Thromboxa-5Z,13E-Dien-1-Oic Acid [extracellular space] <=> 9S,11,15S-Trihydroxy-Thromboxa-5Z,13E-Dien-1-Oic Acid [cytosol]
   Genes: SLC22A10
   Evidence: PMID 11023036, 12739169, 12856180, 12883891, 1554704, 18021224, 4553030, 793184, 8725559, 8781017

192. Resistance-Nodulation-Cell Division (Rnd) Tcdb:2.A.60.1.5
   Bicarbonate [cytosol] + Reduced Glutathione [cytosol] + Leukotriene E4 [extracellular space] <=> Bicarbonate [extracellular space] + Reduced Glutathione [extracellular space] + Leukotriene E4 [cytosol]
   Genes: SLCO1B1
   Evidence: PMID 11076394, 11076396, 14579113

193. Resistance-Nodulation-Cell Division (Rnd) Tcdb:2.A.60.1.14
   Bicarbonate [cytosol] + Reduced Glutathione [cytosol] + Histamine [extracellular space] <=> Bicarbonate [extracellular space] + Reduced Glutathione [extracellular space] + Histamine [cytosol]
   Genes: SLCO1A2
   Evidence: PMID 14579113

194. Resistance-Nodulation-Cell Division (Rnd) Tcdb:2.A.60.1.14
   Bicarbonate [cytosol] + Reduced Glutathione [cytosol] + Norepinephrine [extracellular space] <=> Bicarbonate [extracellular space] + Norepinephrine [cytosol] + Reduced Glutathione [extracellular space]
   Genes: SLCO1A2
   Evidence: PMID 14579113

195. Resistance-Nodulation-Cell Division (Rnd) Tcdb:2.A.60.1.14
   Bicarbonate [cytosol] + Reduced Glutathione [cytosol] + Serotonin [extracellular space] <=> Bicarbonate [extracellular space] + Serotonin [cytosol] + Reduced Glutathione [extracellular space]
   Genes: SLCO1A2
   Evidence: PMID 14579113

196. Resistance-Nodulation-Cell Division (Rnd) Tcdb:2.A.60.1.14
   Bicarbonate [cytosol] + Acetylcholine [extracellular space] + Reduced Glutathione [cytosol] <=> Bicarbonate [extracellular space] + Acetylcholine [cytosol] + Reduced Glutathione [extracellular space]
   Genes: SLCO1A2
   Evidence: PMID 14579113

197. Acetylcholine Secretion via Secretory Vesicle (ATP Driven)
   Water [cytosol] + Adenosine Triphosphate [cytosol] + Acetylcholine [cytosol] => Proton [cytosol] + Adenosine Diphosphate [cytosol] + Orthophosphate [cytosol] + Acetylcholine [extracellular space]
   Genes: SLC18A3
   Evidence: PMID 12827358, 15383652
   Note: SAB This reaction represents the ATP driven secretion of ach from the cell.  It leaves out the vesicle because that is not a compartment.  ATP:H ratio is assumed as 1:3 for vacuolar ATPase and substrate:h ratio is 1:2.  This gives a 3:2 ratio for substrate:ATP

198. Major Facilitator (Mfs) Tcdb:2.A.1.19.1
   Acetylcholine [extracellular space] <=> Acetylcholine [cytosol]
   Genes: SLC22A1
   Evidence: PMID 12883891

199. Resistance-Nodulation-Cell Division (Rnd) Tcdb:2.A.60.1.14
   Bicarbonate [extracellular space] + Acetylcholine [cytosol] + S-Glutathionyl-Ethacrynic-Acid [extracellular space] => Bicarbonate [cytosol] + Acetylcholine [extracellular space] + S-Glutathionyl-Ethacrynic-Acid [cytosol]
   Genes: SLCO1A2
   Evidence: PMID 14579113

200. ATP-Binding Cassette (ABC) Tcdb:3.A.1.208.15, EC 2.3.1.86
   Water [cytosol] + Adenosine Triphosphate [cytosol] + S-Glutathionyl-Ethacrynic-Acid [cytosol] => Proton [cytosol] + Adenosine Diphosphate [cytosol] + Orthophosphate [cytosol] + S-Glutathionyl-Ethacrynic-Acid [extracellular space]
   Genes: ABCC5
   Evidence: PMID 16858612

201. Resistance-Nodulation-Cell Division (Rnd) Tcdb:2.A.60.1.14
   Bicarbonate [extracellular space] + Histamine [cytosol] + S-Glutathionyl-Ethacrynic-Acid [extracellular space] => Bicarbonate [cytosol] + Histamine [extracellular space] + S-Glutathionyl-Ethacrynic-Acid [cytosol]
   Genes: SLCO1A2
   Evidence: PMID 14579113

202. Resistance-Nodulation-Cell Division (Rnd) Tcdb:2.A.60.1.14
   Bicarbonate [cytosol] + Cholate [extracellular space] + S-Glutathionyl-Ethacrynic-Acid [cytosol] => Bicarbonate [extracellular space] + Cholate [cytosol] + S-Glutathionyl-Ethacrynic-Acid [extracellular space]
   Genes: SLCO1A2
   Evidence: PMID 11076394, 11076396, 14579113

203. Resistance-Nodulation-Cell Division (Rnd) Tcdb:2.A.60.1.14
   Bicarbonate [extracellular space] + Norepinephrine [cytosol] + S-Glutathionyl-Ethacrynic-Acid [extracellular space] => Bicarbonate [cytosol] + Norepinephrine [extracellular space] + S-Glutathionyl-Ethacrynic-Acid [cytosol]
   Genes: SLCO1A2
   Evidence: PMID 14579113

204. Resistance-Nodulation-Cell Division (Rnd) Tcdb:2.A.60.1.14
   Bicarbonate [cytosol] + Glycocholate [extracellular space] + S-Glutathionyl-Ethacrynic-Acid [cytosol] => Bicarbonate [extracellular space] + Glycocholate [cytosol] + S-Glutathionyl-Ethacrynic-Acid [extracellular space]
   Genes: SLCO1A2
   Evidence: PMID 11076394, 11076396, 14579113

205. Resistance-Nodulation-Cell Division (Rnd) Tcdb:2.A.60.1.14
   Bicarbonate [extracellular space] + Serotonin [cytosol] + S-Glutathionyl-Ethacrynic-Acid [extracellular space] => Bicarbonate [cytosol] + Serotonin [extracellular space] + S-Glutathionyl-Ethacrynic-Acid [cytosol]
   Genes: SLCO1A2
   Evidence: PMID 14579113

206. Resistance-Nodulation-Cell Division (Rnd) Tcdb:2.A.60.1.14
   Bicarbonate [cytosol] + Chenodeoxycholate [extracellular space] + S-Glutathionyl-Ethacrynic-Acid [cytosol] => Bicarbonate [extracellular space] + Chenodeoxycholate [cytosol] + S-Glutathionyl-Ethacrynic-Acid [extracellular space]
   Genes: SLCO1A2
   Evidence: PMID 11076394, 11076396, 14579113

207. Resistance-Nodulation-Cell Division (Rnd) Tcdb:2.A.60.1.14
   Bicarbonate [extracellular space] + Dopamine [cytosol] + S-Glutathionyl-Ethacrynic-Acid [extracellular space] => Bicarbonate [cytosol] + Dopamine [extracellular space] + S-Glutathionyl-Ethacrynic-Acid [cytosol]
   Genes: SLCO1A2
   Evidence: PMID 14579113

208. Resistance-Nodulation-Cell Division (Rnd) Tcdb:2.A.60.1.14
   Bicarbonate [cytosol] + Taurocholic acid [extracellular space] + S-Glutathionyl-Ethacrynic-Acid [cytosol] => Bicarbonate [extracellular space] + Taurocholic acid [cytosol] + S-Glutathionyl-Ethacrynic-Acid [extracellular space]
   Genes: SLCO1A2
   Evidence: PMID 11076394, 11076396, 14579113

209. Resistance-Nodulation-Cell Division (Rnd) Tcdb:2.A.60.1.14
   Bicarbonate [cytosol] + Reduced Glutathione [cytosol] + Dopamine [extracellular space] <=> Bicarbonate [extracellular space] + Dopamine [cytosol] + Reduced Glutathione [extracellular space]
   Genes: SLCO1A2
   Evidence: PMID 14579113

210. Transport of Dopamine  via Sodium Symport (1:2), Reversible
   2 Sodium [extracellular space] + Dopamine [extracellular space] <=> 2 Sodium [cytosol] + Dopamine [cytosol]
   Genes: SLC6A2 or SLC6A3
   Evidence: PMID 12719981

211. Transport of Dopamine via Uniport
   Dopamine [extracellular space] <=> Dopamine [cytosol]
   Genes: SLC22A3 or SLC22A2 or SLC22A2 or SLC22A5
   Evidence: PMID 12883891
   Note: SAB electrogenic, Na indepdendent & rev NJ

212. Secretion of Dopamine via Secretory Vesicle (ATP Driven), EC 2.1.1.6
   Water [cytosol] + Adenosine Triphosphate [cytosol] + Dopamine [cytosol] => Proton [cytosol] + Adenosine Diphosphate [cytosol] + Orthophosphate [cytosol] + Dopamine [extracellular space]
   Genes: SLC18A1 or SLC18A2
   Evidence: PMID 12827358, 15383652
   Note: SAB This reaction represents the ATP driven secretion of dopa from the cell.  It leaves out the vesicle because that is not a compartment.  ATP:H ratio is assumed as 1:3 for vacuolar ATPase and substrate:h ratio is 1:2.  This gives a 3:2 ratio for substrate:ATP

213. Dopa Transport by Ent4
   Proton [extracellular space] + Dopamine [extracellular space] <=> Proton [cytosol] + Dopamine [cytosol]
   Genes: SLC29A4

214. HMR 9614
   Sodium [extracellular space] + Dopamine [extracellular space] => Sodium [cytosol] + Dopamine [cytosol]
   Genes: SLC6A3

215. Resistance-Nodulation-Cell Division (Rnd) Tcdb:2.A.60.1.2
   Bicarbonate [cytosol] + Arachidonate [extracellular space] + Reduced Glutathione [cytosol] <=> Bicarbonate [extracellular space] + Arachidonate [cytosol] + Reduced Glutathione [extracellular space]
   Genes: SLCO2A1
   Evidence: PMID 11076394, 11076396, 14579113

216. Fatty Acid Transport via Diffusion
   Arachidonate [extracellular space] <=> Arachidonate [cytosol]
   Genes: SLC27A5
   Evidence: PMID 11788354, 12864740

217. Fatty Acid Electroneutral Transport
   Sodium [cytosol] + Arachidonate [cytosol] <=> Sodium [extracellular space] + Arachidonate [extracellular space]
   Genes: SLC27A5
   Evidence: PMID 10479480, 12856180, 15522816
   Note: electroneutral transport NJ

218. Resistance-Nodulation-Cell Division (Rnd) Tcdb:2.A.60.1.5
   Bicarbonate [cytosol] + Arachidonate [extracellular space] + Glutathionyl-Leuc4 [cytosol] => Bicarbonate [extracellular space] + Arachidonate [cytosol] + Glutathionyl-Leuc4 [extracellular space]
   Genes: SLCO1B1
   Evidence: PMID 11076396, 14579113

219. ATP-Binding Cassette (ABC) Tcdb:3.A.1.211.1, EC 1.3.3.6
   Water [cytosol] + Adenosine Triphosphate [cytosol] + Arachidonate [cytosol] => Proton [cytosol] + Adenosine Diphosphate [cytosol] + Orthophosphate [cytosol] + Arachidonate [extracellular space]
   Genes: ABCA1
   Evidence: PMID 16858612

220. Resistance-Nodulation-Cell Division (Rnd) Tcdb:2.A.60.1.5
   Bicarbonate [cytosol] + Arachidonate [extracellular space] + 1-(S-Glutathionyl)-2,4-Dinitrobenzene [cytosol] => Bicarbonate [extracellular space] + Arachidonate [cytosol] + 1-(S-Glutathionyl)-2,4-Dinitrobenzene [extracellular space]
   Genes: SLCO1B1
   Evidence: PMID 11076396, 14579113

221. Resistance-Nodulation-Cell Division (Rnd) Tcdb:2.A.60.1.2
   Bicarbonate [cytosol] + Reduced Glutathione [cytosol] + Leukotriene D4 [extracellular space] <=> Bicarbonate [extracellular space] + Reduced Glutathione [extracellular space] + Leukotriene D4 [cytosol]
   Genes: SLCO2A1
   Evidence: PMID 11076394, 11076396, 14579113

222. Resistance-Nodulation-Cell Division (Rnd) Tcdb:2.A.60.1.2
   Bicarbonate [cytosol] + Reduced Glutathione [cytosol] + W-Hydroxyl Arachidonic Acid [extracellular space] <=> Bicarbonate [extracellular space] + Reduced Glutathione [extracellular space] + W-Hydroxyl Arachidonic Acid [cytosol]
   Genes: SLCO2A1
   Evidence: PMID 11076394, 11076396, 14579113

223. Resistance-Nodulation-Cell Division (Rnd) Tcdb:2.A.60.1.2
   Bicarbonate [cytosol] + Reduced Glutathione [cytosol] + Leukotriene A4 [extracellular space] <=> Bicarbonate [extracellular space] + Leukotriene A4 [cytosol] + Reduced Glutathione [extracellular space]
   Genes: SLCO2A1
   Evidence: PMID 11076394, 11076396, 14579113

224. Resistance-Nodulation-Cell Division (Rnd) Tcdb:2.A.60.1.2
   Bicarbonate [cytosol] + Reduced Glutathione [cytosol] + Leukotriene B4 [extracellular space] <=> Bicarbonate [extracellular space] + Reduced Glutathione [extracellular space] + Leukotriene B4 [cytosol]
   Genes: SLCO2A1
   Evidence: PMID 11076394, 11076396, 14579113

225. Resistance-Nodulation-Cell Division (Rnd) Tcdb:2.A.60.1.2
   Bicarbonate [cytosol] + Reduced Glutathione [cytosol] + Leukotriene F4 [extracellular space] <=> Bicarbonate [extracellular space] + Reduced Glutathione [extracellular space] + Leukotriene F4 [cytosol]
   Genes: SLCO2A1
   Evidence: PMID 11076394, 11076396, 14579113

226. Resistance-Nodulation-Cell Division (Rnd) Tcdb:2.A.60.1.2
   Bicarbonate [cytosol] + Reduced Glutathione [cytosol] + Prostaglandin-A1 [extracellular space] <=> Bicarbonate [extracellular space] + Reduced Glutathione [extracellular space] + Prostaglandin-A1 [cytosol]
   Genes: SLCO2A1
   Evidence: PMID 11076394, 11076396, 14579113

227. Organic Anion Transporter 5 Utilized Transport
   Prostaglandin-A1 [extracellular space] <=> Prostaglandin-A1 [cytosol]
   Genes: SLC22A10
   Evidence: PMID 11023036, 12739169, 12856180, 12883891, 1554704, 18021224, 4553030, 793184, 8725559, 8781017

228. Resistance-Nodulation-Cell Division (Rnd) Tcdb:2.A.60.1.2
   Bicarbonate [cytosol] + Reduced Glutathione [cytosol] + Prostaglandin-A2 [extracellular space] <=> Bicarbonate [extracellular space] + Reduced Glutathione [extracellular space] + Prostaglandin-A2 [cytosol]
   Genes: SLCO2A1
   Evidence: PMID 11076394, 11076396, 14579113

229. Organic Anion Transporter 5 Utilized Transport
   Prostaglandin-A2 [extracellular space] <=> Prostaglandin-A2 [cytosol]
   Genes: SLC22A10
   Evidence: PMID 11023036, 12739169, 12856180, 12883891, 1554704, 18021224, 4553030, 793184, 8725559, 8781017

230. Transport of Prostaglandin A2, Lactate Antiport
   (S)-Lactate [extracellular space] + Prostaglandin-A2 [cytosol] <=> (S)-Lactate [cytosol] + Prostaglandin-A2 [extracellular space]
   Evidence: PMID 11997326

231. Resistance-Nodulation-Cell Division (Rnd) Tcdb:2.A.60.1.5
   Bicarbonate [cytosol] + Glutathionyl-Leuc4 [cytosol] + Prostaglandin-A2 [extracellular space] => Bicarbonate [extracellular space] + Glutathionyl-Leuc4 [extracellular space] + Prostaglandin-A2 [cytosol]
   Genes: SLCO1B1
   Evidence: PMID 11076396, 14579113

232. Resistance-Nodulation-Cell Division (Rnd) Tcdb:2.A.60.1.2
   Bicarbonate [cytosol] + Reduced Glutathione [cytosol] + Prostaglandin-B1 [extracellular space] <=> Bicarbonate [extracellular space] + Reduced Glutathione [extracellular space] + Prostaglandin-B1 [cytosol]
   Genes: SLCO2A1
   Evidence: PMID 11076394, 11076396, 14579113

233. Organic Anion Transporter 5 Utilized Transport
   Prostaglandin-B1 [extracellular space] <=> Prostaglandin-B1 [cytosol]
   Genes: SLC22A10
   Evidence: PMID 11023036, 12739169, 12856180, 12883891, 1554704, 18021224, 4553030, 793184, 8725559, 8781017

234. Resistance-Nodulation-Cell Division (Rnd) Tcdb:2.A.60.1.2
   Bicarbonate [cytosol] + Reduced Glutathione [cytosol] + Prostaglandin-B2 [extracellular space] <=> Bicarbonate [extracellular space] + Reduced Glutathione [extracellular space] + Prostaglandin-B2 [cytosol]
   Genes: SLCO2A1
   Evidence: PMID 11076394, 11076396, 14579113

235. Organic Anion Transporter 5 Utilized Transport
   Prostaglandin-B2 [extracellular space] <=> Prostaglandin-B2 [cytosol]
   Genes: SLC22A10
   Evidence: PMID 11023036, 12739169, 12856180, 12883891, 1554704, 18021224, 4553030, 793184, 8725559, 8781017

236. Resistance-Nodulation-Cell Division (Rnd) Tcdb:2.A.60.1.2
   Bicarbonate [cytosol] + Reduced Glutathione [cytosol] + Prostaglandin-C1 [extracellular space] <=> Bicarbonate [extracellular space] + Reduced Glutathione [extracellular space] + Prostaglandin-C1 [cytosol]
   Genes: SLCO2A1
   Evidence: PMID 11076394, 11076396, 14579113

237. Organic Anion Transporter 5 Utilized Transport
   Prostaglandin-C1 [extracellular space] <=> Prostaglandin-C1 [cytosol]
   Genes: SLC22A10
   Evidence: PMID 11023036, 12739169, 12856180, 12883891, 1554704, 18021224, 4553030, 793184, 8725559, 8781017

238. Resistance-Nodulation-Cell Division (Rnd) Tcdb:2.A.60.1.2
   Bicarbonate [cytosol] + Reduced Glutathione [cytosol] + Prostaglandin-C2 [extracellular space] <=> Bicarbonate [extracellular space] + Reduced Glutathione [extracellular space] + Prostaglandin-C2 [cytosol]
   Genes: SLCO2A1
   Evidence: PMID 11076394, 11076396, 14579113

239. Organic Anion Transporter 5 Utilized Transport
   Prostaglandin-C2 [extracellular space] <=> Prostaglandin-C2 [cytosol]
   Genes: SLC22A10
   Evidence: PMID 11023036, 12739169, 12856180, 12883891, 1554704, 18021224, 4553030, 793184, 8725559, 8781017

240. Resistance-Nodulation-Cell Division (Rnd) Tcdb:2.A.60.1.2
   Bicarbonate [cytosol] + Reduced Glutathione [cytosol] + Prostaglandin-D1 [extracellular space] <=> Bicarbonate [extracellular space] + Reduced Glutathione [extracellular space] + Prostaglandin-D1 [cytosol]
   Genes: SLCO2A1
   Evidence: PMID 11076394, 11076396, 14579113

241. Organic Anion Transporter 5 Utilized Transport
   Prostaglandin-D1 [extracellular space] <=> Prostaglandin-D1 [cytosol]
   Genes: SLC22A10
   Evidence: PMID 11023036, 12739169, 12856180, 12883891, 1554704, 18021224, 4553030, 793184, 8725559, 8781017

242. Resistance-Nodulation-Cell Division (Rnd) Tcdb:2.A.60.1.2
   Bicarbonate [cytosol] + Reduced Glutathione [cytosol] + Prostaglandin D2 [extracellular space] <=> Bicarbonate [extracellular space] + Reduced Glutathione [extracellular space] + Prostaglandin D2 [cytosol]
   Genes: SLCO2A1
   Evidence: PMID 11076394, 11076396, 14579113

243. Resistance-Nodulation-Cell Division (Rnd) Tcdb:2.A.60.1.2
   Bicarbonate [cytosol] + Reduced Glutathione [cytosol] + Prostaglandin-D3 [extracellular space] <=> Bicarbonate [extracellular space] + Reduced Glutathione [extracellular space] + Prostaglandin-D3 [cytosol]
   Genes: SLCO2A1
   Evidence: PMID 11076394, 11076396, 14579113

244. Organic Anion Transporter 5 Utilized Transport
   Prostaglandin-D3 [extracellular space] <=> Prostaglandin-D3 [cytosol]
   Genes: SLC22A10
   Evidence: PMID 11023036, 12739169, 12856180, 12883891, 1554704, 18021224, 4553030, 793184, 8725559, 8781017

245. Resistance-Nodulation-Cell Division (Rnd) Tcdb:2.A.60.1.2
   Bicarbonate [cytosol] + Reduced Glutathione [cytosol] + Prostaglandin E1 [extracellular space] <=> Bicarbonate [extracellular space] + Prostaglandin E1 [cytosol] + Reduced Glutathione [extracellular space]
   Genes: SLCO2A1
   Evidence: PMID 11076394, 11076396, 14579113

246. Resistance-Nodulation-Cell Division (Rnd) Tcdb:2.A.60.1.2
   Bicarbonate [cytosol] + Reduced Glutathione [cytosol] + Prostaglandin-E3 [extracellular space] <=> Bicarbonate [extracellular space] + Reduced Glutathione [extracellular space] + Prostaglandin-E3 [cytosol]
   Genes: SLCO2A1
   Evidence: PMID 11076394, 11076396, 14579113

247. Organic Anion Transporter 5 Utilized Transport
   Prostaglandin-E3 [extracellular space] <=> Prostaglandin-E3 [cytosol]
   Genes: SLC22A10
   Evidence: PMID 11023036, 12739169, 12856180, 12883891, 1554704, 18021224, 4553030, 793184, 8725559, 8781017

248. Transport of Prostaglandin E3, Lactate Antiport
   (S)-Lactate [extracellular space] + Prostaglandin-E3 [cytosol] <=> (S)-Lactate [cytosol] + Prostaglandin-E3 [extracellular space]
   Evidence: PMID 11997326

249. Resistance-Nodulation-Cell Division (Rnd) Tcdb:2.A.60.1.5
   Bicarbonate [cytosol] + Glutathionyl-Leuc4 [cytosol] + Prostaglandin-E3 [extracellular space] => Bicarbonate [extracellular space] + Glutathionyl-Leuc4 [extracellular space] + Prostaglandin-E3 [cytosol]
   Genes: SLCO1B1
   Evidence: PMID 11076396, 14579113

250. Resistance-Nodulation-Cell Division (Rnd) Tcdb:2.A.60.1.2
   Bicarbonate [cytosol] + Reduced Glutathione [cytosol] + Prostaglandin-F1Alpha [extracellular space] <=> Bicarbonate [extracellular space] + Reduced Glutathione [extracellular space] + Prostaglandin-F1Alpha [cytosol]
   Genes: SLCO2A1
   Evidence: PMID 11076394, 11076396, 14579113

251. Organic Anion Transporter 5 Utilized Transport
   Prostaglandin-F1Alpha [extracellular space] <=> Prostaglandin-F1Alpha [cytosol]
   Genes: SLC22A10
   Evidence: PMID 11023036, 12739169, 12856180, 12883891, 1554704, 18021224, 4553030, 793184, 8725559, 8781017

252. Resistance-Nodulation-Cell Division (Rnd) Tcdb:2.A.60.1.2
   Bicarbonate [cytosol] + Reduced Glutathione [cytosol] + Prostaglandin F2Alpha [extracellular space] <=> Bicarbonate [extracellular space] + Prostaglandin F2Alpha [cytosol] + Reduced Glutathione [extracellular space]
   Genes: SLCO2A1
   Evidence: PMID 11076394, 11076396, 14579113

253. Resistance-Nodulation-Cell Division (Rnd) Tcdb:2.A.60.1.2
   Bicarbonate [cytosol] + Reduced Glutathione [cytosol] + Prostaglandin-F2Beta [extracellular space] <=> Bicarbonate [extracellular space] + Reduced Glutathione [extracellular space] + Prostaglandin-F2Beta [cytosol]
   Genes: SLCO2A1
   Evidence: PMID 11076394, 11076396, 14579113

254. Organic Anion Transporter 5 Utilized Transport
   Prostaglandin-F2Beta [extracellular space] <=> Prostaglandin-F2Beta [cytosol]
   Genes: SLC22A10
   Evidence: PMID 11023036, 12739169, 12856180, 12883891, 1554704, 18021224, 4553030, 793184, 8725559, 8781017

255. Resistance-Nodulation-Cell Division (Rnd) Tcdb:2.A.60.1.2
   Bicarbonate [cytosol] + Reduced Glutathione [cytosol] + Prostaglandin-G2 [extracellular space] <=> Bicarbonate [extracellular space] + Reduced Glutathione [extracellular space] + Prostaglandin-G2 [cytosol]
   Genes: SLCO2A1
   Evidence: PMID 11076394, 11076396, 14579113

256. Organic Anion Transporter 5 Utilized Transport
   Prostaglandin-G2 [extracellular space] <=> Prostaglandin-G2 [cytosol]
   Genes: SLC22A10
   Evidence: PMID 11023036, 12739169, 12856180, 12883891, 1554704, 18021224, 4553030, 793184, 8725559, 8781017

257. Resistance-Nodulation-Cell Division (Rnd) Tcdb:2.A.60.1.2
   Bicarbonate [cytosol] + Reduced Glutathione [cytosol] + Prostaglandin H2 [extracellular space] <=> Bicarbonate [extracellular space] + Reduced Glutathione [extracellular space] + Prostaglandin H2 [cytosol]
   Genes: SLCO2A1
   Evidence: PMID 11076394, 11076396, 14579113

258. Resistance-Nodulation-Cell Division (Rnd) Tcdb:2.A.60.1.2
   Bicarbonate [cytosol] + Reduced Glutathione [cytosol] + Prostaglandin I2 [extracellular space] <=> Bicarbonate [extracellular space] + Reduced Glutathione [extracellular space] + Prostaglandin I2 [cytosol]
   Genes: SLCO2A1
   Evidence: PMID 11076394, 11076396, 14579113

259. Bicarbonate Transport (Na/Hco3 Symport)
   Bicarbonate [extracellular space] + Sodium [extracellular space] <=> Bicarbonate [cytosol] + Sodium [cytosol]
   Genes: SLC4A7
   Evidence: PMID 10993873, 14722772

260. Sulfate Transport via Bicarbonate Antiport
   2 Bicarbonate [cytosol] + Sulfate [extracellular space] => 2 Bicarbonate [extracellular space] + Sulfate [cytosol]
   Genes: SLC26A7 or SLC26A9 or SLC26A2 or SLC26A7 or SLC26A8 or SLC26A11 or SLC26A1 or SLC26A8 or SLC26A1 or SLC26A1 or SLC26A9 or SLC26A3
   Evidence: PMID 12759755

261. Symport of Bicarbonate and Sodium
   3 Bicarbonate [extracellular space] + Sodium [extracellular space] <=> 3 Bicarbonate [cytosol] + Sodium [cytosol]
   Genes: SLC4A5 or SLC4A4 or SLC4A5 or SLC4A5 or SLC4A5
   Evidence: PMID 11875267, 18077606
   Note: Na/hco3 co-transporter, expressed at the basolateral side, meant for uptake of hco3, expressed highly in the intestine (NBC1).

262. Resistance-Nodulation-Cell Division (Rnd) Tcdb:2.A.60.1.14
   Bicarbonate [cytosol] + Reduced Glutathione [cytosol] + Ursodeoxycholate [extracellular space] => Bicarbonate [extracellular space] + Reduced Glutathione [extracellular space] + Ursodeoxycholate [cytosol]
   Genes: SLCO1A2
   Evidence: PMID 11076394, 11076396, 14579113

263. Transport of Bile Acid, Ursodeoxycholate, Active Transport
   Water [cytosol] + Adenosine Triphosphate [cytosol] + Ursodeoxycholate [cytosol] => Proton [cytosol] + Adenosine Diphosphate [cytosol] + Orthophosphate [cytosol] + Ursodeoxycholate [extracellular space]
   Genes: ABCC3 or ABCB11 or ABCC3 or ABCC3 or ABCC2 or ABCC4
   Evidence: PMID 19498215

264. Resistance-Nodulation-Cell Division (Rnd) Tcdb:2.A.60.1.14
   Bicarbonate [cytosol] + Glutathionyl-Leuc4 [cytosol] + Ursodeoxycholate [extracellular space] => Bicarbonate [extracellular space] + Glutathionyl-Leuc4 [extracellular space] + Ursodeoxycholate [cytosol]
   Genes: SLCO1A2
   Evidence: PMID 11076394, 11076396, 14579113

Subsystem: Transport, extracellular